AGORA2 Staphylococcus aureus M0375: Nucleotide salvage pathway
Organism: Staphylococcus aureus M0375
4 reactions and 4 genes.

1. Adenine Phosphoribosyltransferase, EC 2.4.2.7, 2.4.2.8
   Adenine + 5-Phospho-alpha-D-ribose 1-diphosphate → AMP + Diphosphate  (cytosol)
   Genes: UI5_RS16140
   Rhea 16612; KEGG R00190; MetaNetX MNXR95482

2. Guanine Phosphoribosyltransferase, EC 2.4.2.22, 2.4.2.7, 2.4.2.8
   Guanine + 5-Phospho-alpha-D-ribose 1-diphosphate → GMP + Diphosphate  (cytosol)
   Genes: UI5_RS09145
   Rhea 25427; KEGG R01229; MetaNetX MNXR100409

3. Hypoxanthine Phosphoribosyltransferase (Hypoxanthine), EC 2.4.2.8
   Hypoxanthine + 5-Phospho-alpha-D-ribose 1-diphosphate → IMP + Diphosphate  (cytosol)
   Genes: UI5_RS09145
   Rhea 17976; KEGG R01132; MetaNetX MNXR100752

4. uracil phosphoribosyltransferase, EC 2.4.2.9
   5-Phospho-alpha-D-ribose 1-diphosphate + uracil → Diphosphate + UMP  (cytosol)
   Genes: UI5_RS13720 and (UI5_RS13720 or UI5_RS09895)
   KEGG R00966; MetaNetX MNXR105142